Cardiolipin Biosynthesis CL(16:1(9Z)/20:3(11Z,14Z,17Z)/22:6(4Z,7Z,10Z,13Z,16Z,19Z)/18:4(6Z,9Z,12Z,15Z)) (SMP0210964)

Organism: Homo sapiens
Category: Metabolic

Description
Cardiolipin (CL) is an important component of the inner mitochondrial membrane where it constitutes about 20% of the total lipid composition. It is essential for the optimal function of numerous enzymes that are involved in mitochondrial energy metabolism (Wikipedia). Cardiolipin biosynthesis occurs mainly in the mitochondria, but there also exists an alternative synthesis route for CDP-diacylglycerol that takes place in the endoplasmic reticulum. This second route may supplement this pathway. All membrane-localized enzymes are coloured dark green in the image. First, dihydroxyacetone phosphate (or glycerone phosphate) from glycolysis is used by the cytosolic enzyme glycerol-3-phosphate dehydrogenase [NAD(+)] to synthesize sn-glycerol 3-phosphate. Second, the mitochondrial outer membrane enzyme glycerol-3-phosphate acyltransferase esterifies an acyl-group to the sn-1 position of sn-glycerol 3-phosphate to form 1-acyl-sn-glycerol 3-phosphate (lysophosphatidic acid or LPA). Third, the enzyme 1-acyl-sn-glycerol-3-phosphate acyltransferase converts LPA into phosphatidic acid (PA or 1,2-diacyl-sn-glycerol 3-phosphate) by esterifying an acyl-group to the sn-2 position of the glycerol backbone. PA is then transferred to the inner mitochondrial membrane to continue cardiolipin synthesis. Fourth, magnesium-dependent phosphatidate cytidylyltransferase catalyzes the conversion of PA into CDP-diacylglycerol. Fifth, CDP-diacylglycerol--glycerol-3-phosphate 3-phosphatidyltransferase synthesizes phosphatidylglycerophosphate (PGP). Sixth, phosphatidylglycerophosphatase and protein-tyrosine phosphatase dephosphorylates PGP to form phosphatidylglycerol (PG). Last, cardiolipin synthase catalyzes the synthesis of cardiolipin by transferring a phosphatidyl group from a second CDP-diacylglycerol to PG. It requires a divalent metal cation cofactor.

Reactions among these elements
1. Dihydroxyacetone phosphate + NADH => Glycerol 3-phosphate + NAD; enzyme: Glycerol-3-phosphate dehydrogenase [NAD(+)], cytoplasmic (GPD1)

Proteins
Glycerol-3-phosphate dehydrogenase [NAD(+)], cytoplasmic (GPD1, P21695); 1-Acyl-sn-glycerol-3-phosphate acyltransferase epsilon (AGPAT5, Q9NUQ2); Phosphatidate cytidylyltransferase 2 (CDS2, O95674); CDP-diacylglycerol--glycerol-3-phosphate 3-phosphatidyltransferase, mitochondrial (PGS1, Q32NB8); Phosphatidylglycerophosphatase and protein-tyrosine phosphatase 1 (PTPMT1, Q8WUK0); Cardiolipin synthase (CRLS1, Q9UJA2); Glycerol-3-phosphate acyltransferase

Genes in the diagram
GPAM

Metabolites
Coenzyme A; Cytidine monophosphate; Cytidine triphosphate; Dihydroxyacetone phosphate; Eicosatrienoyl-CoA; Glycerol 3-phosphate; Hydrogen Ion; LysoPA(16:1(9Z)/0:0); NAD; NADH; PG(16:0/16:0); Phosphate; Pyrophosphate; Water

References
PMID 16678169, PMID 21173190, PMID 22409430, PMID 18238778, PMID 16460752, PMID 24549054, PMID 7772607, PMID 14702039, PMID 17974005